# Cardiolipin Biosynthesis CL(11:0/i-17:0/i-19:0/23:0) (SMP0262923)

Organism: Mus musculus
Category: Metabolite Pathway / Metabolic

## Description
Cardiolipin (CL) is an important component of the inner mitochondrial membrane where it constitutes about 20% of the total lipid composition. It is essential for the optimal function of numerous enzymes that are involved in mitochondrial energy metabolism (Wikipedia). Cardiolipin biosynthesis occurs mainly in the mitochondria, but there also exists an alternative synthesis route for CDP-diacylglycerol that takes place in the endoplasmic reticulum. This second route may supplement this pathway. All membrane-localized enzymes are coloured dark green in the image. First, dihydroxyacetone phosphate (or glycerone phosphate) from glycolysis is used by the cytosolic enzyme glycerol-3-phosphate dehydrogenase [NAD(+)] to synthesize sn-glycerol 3-phosphate. Second, the mitochondrial outer membrane enzyme glycerol-3-phosphate acyltransferase esterifies an acyl-group to the sn-1 position of sn-glycerol 3-phosphate to form 1-acyl-sn-glycerol 3-phosphate (lysophosphatidic acid or LPA). Third, the enzyme 1-acyl-sn-glycerol-3-phosphate acyltransferase converts LPA into phosphatidic acid (PA or 1,2-diacyl-sn-glycerol 3-phosphate) by esterifying an acyl-group to the sn-2 position of the glycerol backbone. PA is then transferred to the inner mitochondrial membrane to continue cardiolipin synthesis. Fourth, magnesium-dependent phosphatidate cytidylyltransferase catalyzes the conversion of PA into CDP-diacylglycerol. Fifth, CDP-diacylglycerol--glycerol-3-phosphate 3-phosphatidyltransferase synthesizes phosphatidylglycerophosphate (PGP). Sixth, phosphatidylglycerophosphatase and protein-tyrosine phosphatase dephosphorylates PGP to form phosphatidylglycerol (PG). Last, cardiolipin synthase catalyzes the synthesis of cardiolipin by transferring a phosphatidyl group from a second CDP-diacylglycerol to PG. It requires a divalent metal cation cofactor.

## References
PMID 3027100, PMID 3755721, PMID 3015943, PMID 1721057, PMID 16682971, PMID 16141072